A KEGG organism pathway
Organism: Myroides sp. ZB35 (Prokaryotes > Bacteria > Bacteroidota > Myroides)
Derived from the reference map by orthology, which does not show that the pathway is active here.
Only part of this genome's gene assignments is listed here.

[Reactions]
L-Selenocysteine => L-Alanine + Hydrogen selenide. L-Selenocysteine + Reduced acceptor <=> Hydrogen selenide + L-Alanine + Acceptor (R03599, EC 4.4.1.16). Catalysed by cysteine desulfurase / selenocysteine lyase: BK054_05590.
Selenate => Adenylyl selenate. ATP + Selenate <=> Diphosphate + Adenylyl selenate (R04929, EC 2.7.7.4). Catalysed by sulfate adenylyltransferase subunit 1: BK054_14385; sulfate adenylyltransferase subunit 2: BK054_14390.
Selenohomocysteine => L-Selenomethionine. Selenohomocysteine + 5-Methyltetrahydropteroyltri-L-glutamate <=> L-Selenomethionine + Tetrahydropteroyltri-L-glutamate (R09365, EC 2.1.1.13, 2.1.1.14). Catalysed by 5-methyltetrahydrofolate--homocysteine methyltransferase: BK054_06850; 5-methyltetrahydropteroyltriglutamate--homocysteine methyltransferase: BK054_00425.
L-Selenomethionine => Selenomethionyl-tRNA(Met). ATP + L-Selenomethionine + tRNA(Met) <=> AMP + Diphosphate + Selenomethionyl-tRNA(Met) (R04773, EC 6.1.1.10). Catalysed by methionyl-tRNA synthetase: BK054_06235.
Selenite => Hydrogen selenide. Hydrogen selenide + 3 NADP+ + 3 H2O <=> Selenite + 3 NADPH + 5 H+ (R03596, EC 1.8.1.9). Catalysed by thioredoxin reductase (NADPH): BK054_03995, BK054_10620.
Methylselenic acid => Methaneselenol. 2 NADPH + 2 H+ + Methylselenic acid <=> 2 NADP+ + 2 H2O + Methaneselenol (R09372, EC 1.8.1.9). Catalysed by thioredoxin reductase (NADPH): BK054_03995, BK054_10620.

This pathway is Selenocompound metabolism - Myroides sp. ZB35.
KEGG pathway myz00450
Class: Metabolism > Metabolism of other amino acids
